One subsystem of SGB_006 (petemeng/metagenomics-best-practices), a genome-scale metabolic model of an organism or community that the file does not name: 3 reactions and 5 genes.

1. O-acetyl-L-homoserine:methanethiol 3-amino-3-carboxypropyltransferase, EC 2.5.1.49
   MTTL + O-Acetyl-L-homoserine → H+ + L-Methionine + Acetate  (cytosol)
   Genes: SGB_006__k141_43602_2 or SGB_006__k141_55943_1 or SGB_006__k141_57235_3

2. O-acetyl-L-homoserine:hydrogen sulfide S-(3-amino-3-carboxypropyl)transferase, EC 2.5.1.49
   O-Acetyl-L-homoserine + H2S → Acetate + Homocysteine  (cytosol)
   Genes: SGB_006__k141_43602_2 or SGB_006__k141_55943_1 or SGB_006__k141_57235_3

3. O3-acetyl-L-serine:thiosulfate 2-amino-2-carboxyethyltransferase (reducing, L-cysteine-forming), EC 2.5.1.47
   H2S2O3 + O-Acetyl-L-serine + trdrd → H+ + Acetate + L-Cysteine + Sulfite + trdox  (cytosol)
   Genes: SGB_006__k141_19411_4 or SGB_006__k141_21056_3 or SGB_006__k141_43602_2 or SGB_006__k141_55943_1 or SGB_006__k141_57235_3

Genes: SGB_006__k141_43602_2, SGB_006__k141_55943_1, SGB_006__k141_57235_3, SGB_006__k141_19411_4, SGB_006__k141_21056_3

Subsystem: S-methyl-5-thio-alpha-D-ribose 1-phosphate degradation II